Isoquinoline alkaloid biosynthesis in Taylorella equigenitalis (strain MCE9)
Subsystem of Path2Models BMID000000142020, a genome-scale metabolic model of Taylorella equigenitalis (strain MCE9). It holds 2 reactions and 1 gene.
The model assigns no subsystems; reactions are grouped by the KEGG pathway of their KEGG reaction, so a group may be only a fragment of its pathway. Arrows are two-way because the pipeline did not curate directions.

- 2-oxoglutarate + L-tyrosine zwitterion <-> 3-(4-hydroxyphenyl)pyruvate + L-glutamate in the intracellular. L-tyrosine:2-oxoglutarate aminotransferase (EC 2.6.1.1, 2.6.1.5, 2.6.1.57, 2.6.1.9), encoded by TEQUI_1463. KEGG R00734.
- H(+) + H2O + dioxygen + L-tyrosine zwitterion <-> H(+) + NH4(+) + 3-(4-hydroxyphenyl)pyruvate + hydrogen peroxide in the intracellular. L-Tyrosine:oxygen oxidoreductase (deaminating) (EC 1.4.3.2), encoded by TEQUI_1463. KEGG R00729.